ethylene glycol biosynthesis (engineered) in an organism or community that the file does not name
Subsystem of BY (cumbof/muODE), a genome-scale metabolic model of an organism or community that the file does not name. It holds 6 reactions and 6 genes.

- NADP + Ethanol <=> H+ + NADPH + Acetaldehyde in the cytosol. Ethanol:NADP+ oxidoreductase (EC 1.1.1.2), encoded by CM170637_1_3192 or CM170637_1_3804 or CM170637_1_387 or CM170637_1_4480.
- NADP + Glycerol <=> H+ + NADPH + D-Glyceraldehyde in the cytosol. Glycerol:NADP+ oxidoreductase (EC 1.1.1.21), encoded by CM170637_1_2905 or CM170637_1_3192 or CM170637_1_3804 or CM170637_1_387 or CM170637_1_4480.
- NADPH + Mevaldate => NADP + Mevalonic acid in the cytosol. (R)-Mevalonate:NADP+ oxidoreductase (EC 1.1.1.2), encoded by CM170637_1_3192 or CM170637_1_3804 or CM170637_1_387 or CM170637_1_4480.
- D-Xylonate => H2O + 2-Dehydro-3-deoxy-D-xylonate in the cytosol. D-Xylonate hydro-lyase (EC 4.2.1.82), encoded by CM170637_1_4988.
- NADP + Tryptophol <=> H+ + NADPH + Indoleacetaldehyde in the cytosol. indole-3-ethanol:NADP+ oxidoreductase (EC 1.1.1.2), encoded by CM170637_1_3192 or CM170637_1_3804 or CM170637_1_387 or CM170637_1_4480.
- NADP + 6-Hydroxyhexanoate <=> H+ + NADPH + 6-Oxohexanoate in the cytosol. 6-Hydroxyhexanoate:NADP+ oxidoreductase (EC 1.1.1.2), encoded by CM170637_1_3192 or CM170637_1_3804 or CM170637_1_387 or CM170637_1_4480.

Genes: CM170637_1_3192, CM170637_1_3804, CM170637_1_387, CM170637_1_4480, CM170637_1_2905, CM170637_1_4988